iECABU_c1320 (pascalaldo/bigg_models_data): Inorganic Ion Transport and Metabolism
Organism: an organism or community that the file does not name
122 reactions and 85 genes.

- H+ [extracellular space] + silver [cytosol] => H+ [cytosol] + silver [extracellular space]. silver transport out via proton antiport, encoded by ECABU_c06210 and ECABU_c06220 and ECABU_c06230 and ECABU_c06240.
- FADH2 + 2 Aerobactin => 2 aerobactin minus Fe3 + 2 Fe2+ + 2 H+ + FAD in the cytosol. aerobactin reductase, no gene assigned.
- aerobactin minus Fe3 [cytosol] + H+ [periplasm] => H+ [cytosol] + aerobactin minus Fe3 [periplasm]. aerobactin secretion (to periplasm), no gene assigned.
- Fe2+ [cytosol] + H+ [periplasm] => Fe2+ [periplasm] + H+ [cytosol]. iron (Fe+2) transport out via proton antiport (periplasm), encoded by ECABU_c44200.
- H2O [cytosol] + Fe2+ [periplasm] + ATP [cytosol] => ADP [cytosol] + Phosphate [cytosol] + H+ [cytosol] + Fe2+ [cytosol]. iron (II) transport via ABC system (periplasm), encoded by ECABU_c38300.
- H+ [periplasm] + Fe2+ [periplasm] => Fe2+ [cytosol] + H+ [cytosol]. iron (II) transport in via proton symport (periplasm), encoded by ECABU_c27130.
- Fe2+ [periplasm] => Fe2+ [cytosol]. iron (+2) transport in via permease (no H+), encoded by ECABU_c34580.
- 4 H+ + 4 Fe2+ + O2 => 4 Fe3+ + 2 H2O in the periplasm. ferroxidase (EC 1.16.3.1), encoded by ECABU_c01360.
- Fe3+ [periplasm] + H2O [cytosol] + ATP [cytosol] => ADP [cytosol] + Phosphate [cytosol] + H+ [cytosol] + Fe3+ [cytosol]. iron (III) transport via ABC system (periplasm to cytoplasm) (EC 3.6.3.30), no gene assigned.
- Reduced FMN + 2 Aerobactin => FMN + 2 aerobactin minus Fe3 + 2 Fe2+ + 2 H+ in the cytosol. aerobactin reductase, no gene assigned.
- Reduced riboflavin + 2 Aerobactin => 2 aerobactin minus Fe3 + 2 Fe2+ + Riboflavin + 2 H+ in the cytosol. aerobactin reductase, no gene assigned.
- Fe3+ + aerobactin minus Fe3 => Aerobactin in the extracellular space. aerobactin Fe-loading reaction (spontaneous), spontaneous (no gene).
- H+ [periplasm] + Calcium [cytosol] => Calcium [periplasm] + H+ [cytosol]. calcium (Ca+2) transport out via proton antiport (periplasm), encoded by ECABU_c14900.
- Sodium [periplasm] + Calcium [cytosol] <=> Sodium [cytosol] + Calcium [periplasm]. calcium / sodium antiporter (1:1), encoded by ECABU_c36110.
- 2 Chloride [periplasm] + H+ [cytosol] => H+ [periplasm] + 2 Chloride [cytosol]. chloride transport out via proton antiport (2:1) (periplasm), encoded by ECABU_c01690 or ECABU_c17880.
- FADH2 + 2 coprogen => 2 coprogen unloaded (no Fe(III)) + 2 H+ + 2 Fe2+ + FAD in the cytosol. coprogen(Fe(III)) reductase, no gene assigned.
- coprogen unloaded (no Fe(III)) [cytosol] + H+ [periplasm] => coprogen unloaded (no Fe(III)) [periplasm] + H+ [cytosol]. coprogen unloaded secretion, no gene assigned.
- H+ [periplasm] + coprogen unloaded (no Fe(III)) [periplasm] => H+ [cytosol] + coprogen unloaded (no Fe(III)) [extracellular space]. coprogen unloaded secretion (extracellular), no gene assigned.
- Fe3+ + coprogen unloaded (no Fe(III)) => coprogen in the extracellular space. coprogen Fe-loading reaction (spontaneaous), spontaneous (no gene).
- Reduced FMN + 2 coprogen => FMN + 2 coprogen unloaded (no Fe(III)) + 2 H+ + 2 Fe2+ in the cytosol. coprogen(Fe(III)) reductase, no gene assigned.
- Reduced riboflavin + 2 coprogen => 2 Fe2+ + Riboflavin + 2 H+ + 2 coprogen unloaded (no Fe(III)) in the cytosol. coprogen(Fe(III)) reductase, no gene assigned.
- Cu+ [cytosol] + H2O [cytosol] + ATP [cytosol] => ADP [cytosol] + Phosphate [cytosol] + H+ [cytosol] + Cu+ [periplasm]. Copper (Cu +1) ABC transporter (periplasm) (EC 3.6.3.54), encoded by ECABU_c05690.
- 4 H+ + O2 + 4 Cu+ => 4 Cu2+ + 2 H2O in the periplasm. Cuprous Oxidase (Cu+1) (EC 1.16.3), encoded by ECABU_c01360.
- Cu2+ [periplasm] => Cu2+ [cytosol]. copper transport in via permease (no H+), encoded by ECABU_c34580.
- Cu2+ [cytosol] + H2O [cytosol] + ATP [cytosol] => ADP [cytosol] + Phosphate [cytosol] + H+ [cytosol] + Cu2+ [periplasm]. Copper (Cu+2) ABC transporter (periplasm) (EC 3.6.3, 3.6.3.4), encoded by ECABU_c38990.
- Hydrogen cyanide + Thiosulfate => H+ + Sulfite + Thiocyanate in the periplasm. Cyanide sulfurtransferase (periplasmic) (EC 2.8.1.1), encoded by ECABU_c15910.
- Reduced FMN + O2 + Isethionic acid => FMN + H2O + Sulfite + Glycolaldehyde + H+ in the cytosol. FMNH2-dependent monooxygenase (EC 1.14.14.5), encoded by ECABU_c09740.
- Reduced FMN + methanesulfonate + O2 => FMN + H2O + Sulfite + Formaldehyde + H+ in the cytosol. FMNH2-dependent monooxygenase (methanesulfonate) (EC 1.14.14.34, 1.14.14.5, 1.14.14.), encoded by ECABU_c09740.
- ethanesulfonate + Reduced FMN + O2 => FMN + Acetaldehyde + Sulfite + H+ + H2O in the cytosol. FMNH2-dependent monooxygenase (ethanesulfonate), encoded by ECABU_c09740.
- Reduced FMN + O2 + butanesulfonate => FMN + Sulfite + H+ + Butanal + H2O in the cytosol. FMNH2-dependent monooxygenase (butanesulfonate) (EC 1.14.14.5), encoded by ECABU_c09740.
- Reduced FMN + sulfoacetate + O2 => FMN + Glyoxylate + H2O + Sulfite + H+ in the cytosol. FMNH2-dependent monooxygenase (sulfoacetate), encoded by ECABU_c09740.
- H2O [cytosol] + Fe(III)dicitrate [periplasm] + ATP [cytosol] => ADP [cytosol] + Phosphate [cytosol] + Fe3+ [cytosol] + H+ [cytosol] + 2 Citrate [cytosol]. iron transport from ferric-dicitrate via ABC system (periplasm), encoded by ECABU_c49020 and ECABU_c49010 and ECABU_c49000 and ECABU_c48990.
- ferric 2,3-dihydroxybenzoylserine [periplasm] + H2O [cytosol] + ATP [cytosol] => ADP [cytosol] + Phosphate [cytosol] + ferric 2,3-dihydroxybenzoylserine [cytosol] + H+ [cytosol]. ferric 2,3-dihydroxybenzoylserine transport via ABC system (periplasm), encoded by ECABU_c06420 and ECABU_c06380 and ECABU_c06400 and ECABU_c06390.
- ferric 2,3-dihydroxybenzoylserine => 2,3-dihydroxybenzoylserine + Fe3+ in the cytosol. release of Fe(III) from ferric 2,3-dihydroxybenzoylserine, no gene assigned.
- Fe(III)hydroxamate [periplasm] + H2O [cytosol] + ATP [cytosol] => ADP [cytosol] + Phosphate [cytosol] + Fe(III)hydroxamate [cytosol] + H+ [cytosol]. ferric-dicitrate transport via ABC system (periplasm), encoded by ECABU_c01670 and ECABU_c01650 and ECABU_c01660.
- 2 Fe(III)hydroxamate + FADH2 => 2 Fe(III)hydoxamate, unloaded + 2 Fe2+ + 2 H+ + FAD in the cytosol. Fe(III)hydroxamate reductase, no gene assigned.
- Fe(III)hydoxamate, unloaded [cytosol] + H+ [periplasm] => Fe(III)hydoxamate, unloaded [periplasm] + H+ [cytosol]. Fe(III)hydroxamate unloaded secretion, no gene assigned.
- H+ [periplasm] + Fe(III)hydoxamate, unloaded [periplasm] => H+ [cytosol] + Fe(III)hydoxamate, unloaded [extracellular space]. Fe(III)hydroxamate unloaded secretion (extracellular), no gene assigned.
- Fe3+ + Fe(III)hydoxamate, unloaded => Fe(III)hydroxamate in the extracellular space. Fe(III) hydroxamate Fe-loading reaction (spontaneaous), spontaneous (no gene).
- Reduced FMN + 2 Fe(III)hydroxamate => FMN + 2 Fe(III)hydoxamate, unloaded + 2 Fe2+ + 2 H+ in the cytosol. Fe(III)hydroxamate reductase, no gene assigned.
- Reduced riboflavin + 2 Fe(III)hydroxamate => 2 Fe(III)hydoxamate, unloaded + 2 Fe2+ + Riboflavin + 2 H+ in the cytosol. Fe(III)hydroxamate reductase, no gene assigned.
- H2O [cytosol] + Ferrichrome [periplasm] + ATP [cytosol] => ADP [cytosol] + Phosphate [cytosol] + H+ [cytosol] + Ferrichrome [cytosol]. ferrichrome transport via ABC system (periplasm) (EC 3.6.3.34), encoded by ECABU_c01670 and ECABU_c01650 and ECABU_c01660.
- 2 Ferrichrome + FADH2 => 2 Fe2+ + 2 H+ + FAD + 2 Ferrichrome minus Fe(III) in the cytosol. Ferrichrome reductase, no gene assigned.
- H+ [periplasm] + Ferrichrome minus Fe(III) [cytosol] => H+ [cytosol] + Ferrichrome minus Fe(III) [periplasm]. ferrichrome (minus Fe) secretion (to periplasm), no gene assigned.
- H+ [periplasm] + Ferrichrome minus Fe(III) [periplasm] => Ferrichrome minus Fe(III) [extracellular space] + H+ [cytosol]. ferrichrome (minus Fe) secretion (to extracellular), no gene assigned.
- Ferrichrome minus Fe(III) + Fe3+ => Ferrichrome in the extracellular space. ferrichrome Fe(III)-loading reaction (spontaneous), spontaneous (no gene).
- Reduced FMN + 2 Ferrichrome => FMN + 2 H+ + 2 Fe2+ + 2 Ferrichrome minus Fe(III) in the cytosol. Ferrichrome reductase, no gene assigned.
- Reduced riboflavin + 2 Ferrichrome => 2 Fe2+ + Riboflavin + 2 Ferrichrome minus Fe(III) + 2 H+ in the cytosol. Ferrichrome reductase, no gene assigned.
- H2O [cytosol] + Fe-enterobactin [periplasm] + ATP [cytosol] => ADP [cytosol] + Phosphate [cytosol] + H+ [cytosol] + Fe-enterobactin [cytosol]. Fe-enterobactin transport via ABC system (periplasm) (EC 3.6.3.34), encoded by ECABU_c06420 and ECABU_c06380 and ECABU_c06400 and ECABU_c06390.
- Fe-enterobactin + 3 H2O => 3 2,3-dihydroxybenzoylserine + 3 H+ + Fe3+ in the cytosol. Enterochelin Esterase (Fe containing), encoded by ECABU_c06340.
- 2 Fe-enterobactin + FADH2 => 2 Fe2+ + 2 Enterochelin + 2 H+ + FAD in the cytosol. Fe-enterobactin reduction (Fe(III)-unloading), no gene assigned.
- Enterochelin + 3 H2O => 3 2,3-dihydroxybenzoylserine + 3 H+ in the cytosol. Enterochelin Esterase (EC 3.1.1), encoded by ECABU_c06340.
- Enterochelin + UDPglucose => Enterobactin monoglycosylated + UDP + H+ in the cytosol. Glycosyl transferase, encoded by ECABU_c12110.
- Enterobactin monoglycosylated + UDPglucose => UDP + H+ + Salmochelin-S4 in the cytosol. Glycosyl transferase, encoded by ECABU_c12110.
- H2O + Enterochelin => 2-3-dihydroxybenzoylserine trimer in the cytosol. enterobactin hydrolase, encoded by ECABU_c06340.
- Reduced FMN + 2 Fe-enterobactin => FMN + 2 Fe2+ + 2 Enterochelin + 2 H+ in the cytosol. Fe-enterobactin reduction (Fe(III)-unloading), no gene assigned.
- Reduced riboflavin + 2 Fe-enterobactin => Riboflavin + 2 Enterochelin + 2 H+ + 2 Fe2+ in the cytosol. Fe-enterobactin reduction (Fe(III)-unloading), no gene assigned.
- H+ [periplasm] + Enterochelin [periplasm] => Enterochelin [extracellular space] + H+ [cytosol]. enterochelin transport (secretion periplasm), encoded by ECABU_c34510.
- Enterochelin + Fe3+ => Fe-enterobactin in the extracellular space. enterobactin Fe(III) binding (spontaneous), spontaneous (no gene).
- ferroxamine [periplasm] + ATP [cytosol] + H2O [cytosol] => ADP [cytosol] + Phosphate [cytosol] + H+ [cytosol] + ferroxamine [cytosol]. ferroxamine transport via ABC system (periplasm), encoded by ECABU_c01670 and ECABU_c01650 and ECABU_c01660.
- 2 ferroxamine + FADH2 => 2 Fe2+ + FAD + 2 ferroxamine minus Fe(3) + 2 H+ in the cytosol. ferroxamine reductase, encoded by ECABU_c50000.
- H+ [periplasm] + ferroxamine minus Fe(3) [cytosol] => ferroxamine minus Fe(3) [periplasm] + H+ [cytosol]. ferroxamine (minus Fe3) secretion (to periplasm), no gene assigned.
- H+ [periplasm] + ferroxamine minus Fe(3) [periplasm] => H+ [cytosol] + ferroxamine minus Fe(3) [extracellular space]. ferroxamine (minus Fe3) secretion (to extracellular), no gene assigned.
- ferroxamine minus Fe(3) + Fe3+ => ferroxamine in the extracellular space. ferroxamine Fe3-loading reaction (spontaneous), spontaneous (no gene).
- Reduced FMN + 2 ferroxamine => FMN + 2 Fe2+ + 2 ferroxamine minus Fe(3) + 2 H+ in the cytosol. ferroxamine reductase, encoded by ECABU_c50000.
- Reduced riboflavin + 2 ferroxamine => 2 Fe2+ + Riboflavin + 2 ferroxamine minus Fe(3) + 2 H+ in the cytosol. ferroxamine reductase, encoded by ECABU_c50000.
- Hydrogen sulfide + 2 O2 => 2 H+ + Sulfate in the cytosol. Hydrogen sulfide oxidation, no gene assigned.
- H2O [cytosol] + Hg2+ [cytosol] + ATP [cytosol] => ADP [cytosol] + Hg2+ [periplasm] + Phosphate [cytosol] + H+ [cytosol]. Mercury (Hg+2) ABC transporter (periplasm), encoded by ECABU_c38990.
- H+ [periplasm] + Hg2+ [cytosol] => Hg2+ [periplasm] + H+ [cytosol]. mercury (Hg+2) transport out via proton antiport (periplasm), encoded by ECABU_c44200.
- 2 H+ [cytosol] + magnesium [periplasm] <=> 2 H+ [periplasm] + magnesium [cytosol]. magnesium (Mg+2) transport in/out via proton antiport (periplasm), no gene assigned.
- magnesium [periplasm] => magnesium [cytosol]. magnesium (+2) transport in via diffusion, encoded by ECABU_c42980.
- H2O [cytosol] + magnesium [periplasm] + ATP [cytosol] => ADP [cytosol] + Phosphate [cytosol] + H+ [cytosol] + magnesium [cytosol]. Magnesium (Mg+2) ABC transporter (ubtake, periplasm) (EC 3.6.3.2), encoded by ECABU_c48080.
- Molybdate [periplasm] + H2O [cytosol] + ATP [cytosol] => ADP [cytosol] + Phosphate [cytosol] + H+ [cytosol] + Molybdate [cytosol]. molybdate transport via ABC system (periplasm) (EC 3.6.3.29), encoded by (ECABU_c08040 and ECABU_c08050 and ECABU_c08060) or (ECABU_c27420 and ECABU_c27440 and ECABU_c27430 and ECABU_c44220) or (ECABU_c27420 and ECABU_c27450 and ECABU_c27440 and ECABU_c27430).
- Nitrous oxide [periplasm] <=> Nitrous oxide [cytosol]. nitrious oxide transport (diffusion), spontaneous (no gene).
- 2 Sodium [cytosol] + 3 H+ [periplasm] => 3 H+ [cytosol] + 2 Sodium [periplasm]. sodium proton antiporter (H:NA is 1.5) (periplasm), encoded by ECABU_c14520.
- Sodium [cytosol] + 2 H+ [periplasm] => Sodium [periplasm] + 2 H+ [cytosol]. sodium proton antiporter (H:NA is 2) (periplasm), encoded by ECABU_c00210.
- Sodium [cytosol] + H+ [periplasm] => H+ [cytosol] + Sodium [periplasm]. sodium transport out via proton antiport (cytoplasm to periplasm), encoded by ECABU_c08830 or ECABU_c14900.
- Ammonium [periplasm] <=> Ammonium [cytosol]. ammonia reversible transport (periplasm), encoded by ECABU_c05340 (can also be spontaneous).
- Nitric oxide [periplasm] <=> Nitric oxide [cytosol]. NO transport (diffusion), spontaneous (no gene).
- O2 [periplasm] <=> O2 [cytosol]. o2 transport via diffusion (periplasm), spontaneous (no gene).
- H+ [periplasm] + Phosphate [periplasm] <=> Phosphate [cytosol] + H+ [cytosol]. phosphate reversible transport via symport (periplasm), encoded by ECABU_c33930.
- Phosphate [periplasm] + H2O [cytosol] + ATP [cytosol] => ADP [cytosol] + 2 Phosphate [cytosol] + H+ [cytosol]. phosphate transport via ABC system (uptake, periplasm) (EC 3.6.3.27), encoded by ECABU_c42090 and ECABU_c42080 and ECABU_c42100 and ECABU_c42110.
- Selenate [periplasm] + 2 H+ [periplasm] => Selenate [cytosol] + 2 H+ [cytosol]. selenate transport via proton symport (periplasm), encoded by ECABU_c27420 and ECABU_c27450 and ECABU_c27440 and ECABU_c27430.
- Menaquinol 8 + Selenate => selenite + Menaquinone 8 + H2O in the cytosol. selenate reductase, encoded by ECABU_c17830 and ECABU_c17831 and ECABU_c17850 and ECABU_c17860.
- selenite + 4 Reduced glutathione + 2 H+ => Selenodiglutathione + Oxidized glutathione + 3 H2O in the cytosol. selenate glutathione reductase, no gene assigned.
- Selenodiglutathione + H+ + NADPH => Reduced glutathione + Glutathiolselenolate + NADP+ in the cytosol. selenate glutathione reductase II, no gene assigned.
- Glutathiolselenolate + NADPH => Selenide + Reduced glutathione + NADP+ in the cytosol. selenate glutathione reductase III, no gene assigned.
- 2 Reduced glutathione + arsenate => arsenite + Oxidized glutathione + H2O in the cytosol. arsenate reductase (EC 1.20.4.1), encoded by ECABU_c39340 and ECABU_c12780.
- selenite [periplasm] + H+ [periplasm] => selenite [cytosol] + H+ [cytosol]. selenite transport via proton symport (periplasm), encoded by ECABU_c27420 and ECABU_c27450 and ECABU_c27440 and ECABU_c27430.
- sulfur dioxide [periplasm] <=> sulfur dioxide [cytosol]. SO2 transport via diffusion (periplasm), spontaneous (no gene).
- H+ [periplasm] + Sulfate [periplasm] => H+ [cytosol] + Sulfate [cytosol]. sulfate transport in via proton symport (periplasm to cytoplasm), encoded by ECABU_c14770.
- Sulfate [periplasm] + H2O [cytosol] + ATP [cytosol] => ADP [cytosol] + Phosphate [cytosol] + H+ [cytosol] + Sulfate [cytosol]. sulfate transport via ABC system (periplasm) (EC 3.6.3.25), encoded by (ECABU_c27420 and ECABU_c27450 and ECABU_c27440 and ECABU_c27430) or (ECABU_c08040 and ECABU_c08050 and ECABU_c08060) or (ECABU_c27420 and ECABU_c27440 and ECABU_c27430 and ECABU_c44220).
- Thiosulfate [periplasm] + ATP [cytosol] + H2O [cytosol] => ADP [cytosol] + Phosphate [cytosol] + H+ [cytosol] + Thiosulfate [cytosol]. thiosulfate transport via ABC system (periplasm) (EC 3.6.3.25), encoded by (ECABU_c27420 and ECABU_c27450 and ECABU_c27440 and ECABU_c27430) or (ECABU_c27420 and ECABU_c27440 and ECABU_c27430 and ECABU_c44220).
- tungstate [periplasm] + H2O [cytosol] + ATP [cytosol] => ADP [cytosol] + tungstate [cytosol] + Phosphate [cytosol] + H+ [cytosol]. tungstate transport via ABC system (periplasm) (EC 3.6.3.55), encoded by ECABU_c08040 and ECABU_c08050 and ECABU_c08060.
- H+ [periplasm] + Enterochelin [periplasm] => Enterochelin [extracellular space] + H+ [cytosol]. Enterobactin secretion, encoded by ECABU_c34510.
- Fe3+ + Salmochelin-S4 => Salmochelin-S4-Fe-III in the extracellular space. Salmochelin S4 Fe III binding spontaneous, spontaneous (no gene).
- H2O [cytosol] + Salmochelin-S4-Fe-III [periplasm] + ATP [cytosol] => ADP [cytosol] + Phosphate [cytosol] + H+ [cytosol] + Salmochelin-S4-Fe-III [cytosol]. Salmochelin S4 Fe III transport via ABC system periplasm, encoded by ECABU_c06420 and ECABU_c06380 and ECABU_c06400 and ECABU_c06390.
- Fe3+ + Salmochelin-S2 => Salmochelin-S2-Fe-III in the extracellular space. Salmochelin s2 Fe III sequestration, spontaneous (no gene).
- Salmochelin-S2-Fe-III [extracellular space] + H+ [periplasm] => Salmochelin-S2-Fe-III [periplasm] + H+ [cytosol]. Salmochelin s2 Fe III import, encoded by ECABU_c12070.
- H2O [cytosol] + Salmochelin-S2-Fe-III [periplasm] + ATP [cytosol] => ADP [cytosol] + Phosphate [cytosol] + H+ [cytosol] + Salmochelin-S2-Fe-III [cytosol]. Salmochelin s2 Fe III transport via ABC system periplasm, encoded by ECABU_c06420 and ECABU_c06380 and ECABU_c06400 and ECABU_c06390.
- Cadmium [cytosol] + H2O [cytosol] + ATP [cytosol] => ADP [cytosol] + Phosphate [cytosol] + Cadmium [periplasm] + H+ [cytosol]. Cadmium (Cd+2) ABC transporter (periplasm) (EC 3.6.3.3, 3.6.3.46), encoded by ECABU_c38990.
- Cadmium [periplasm] => Cadmium [cytosol]. cadmium (+2) transport in via permease (no H+), encoded by ECABU_c34580.
- H+ [periplasm] + Cadmium [cytosol] => Cadmium [periplasm] + H+ [cytosol]. cadmium (Cd+2) transport out via proton antiport (periplasm), encoded by ECABU_c44200 or ECABU_c07910.
- Co2+ [cytosol] + H2O [cytosol] + ATP [cytosol] => ADP [cytosol] + Phosphate [cytosol] + H+ [cytosol] + Co2+ [periplasm]. Cobalt (Co+2) ABC transporter (periplasm), encoded by ECABU_c38990.
- Co2+ [periplasm] => Co2+ [cytosol]. cobalt transport in via permease (no H+), encoded by ECABU_c34580 or ECABU_c42980.
- Co2+ [cytosol] + H+ [periplasm] => H+ [cytosol] + Co2+ [periplasm]. cobalt (Co+2) transport out via proton antiport (periplasm), encoded by ECABU_c07910 or ECABU_c44200.
- potassium [periplasm] + H2O [cytosol] + ATP [cytosol] => ADP [cytosol] + potassium [cytosol] + Phosphate [cytosol] + H+ [cytosol]. Potassium ABC transporter (periplasm) (EC 3.6.3.10, 3.6.3.12), encoded by (ECABU_c07490 and ECABU_c07480 and ECABU_c07470) or (ECABU_c07490 and ECABU_c07480 and ECABU_c07470 and ECABU_c07500).
- potassium [cytosol] + H+ [periplasm] => potassium [periplasm] + H+ [cytosol]. potassium transport out via proton antiport (periplasm), encoded by ECABU_c14900 or ECABU_c08830 or ECABU_c37740 or ECABU_c00520.
- potassium [periplasm] + H+ [periplasm] => potassium [cytosol] + H+ [cytosol]. potassium transport in via proton symport (periplasm), encoded by (ECABU_c15810 and ECABU_c37070 and ECABU_c43510) or ECABU_c15320 or ECABU_c42320.
- H+ [periplasm] + Mn2+ [cytosol] => Mn2+ [periplasm] + H+ [cytosol]. manganese (Mn+2) transport out via proton antiport (periplasm), encoded by ECABU_c44200 or ECABU_c07910.
- Mn2+ [periplasm] => Mn2+ [cytosol]. manganese transport in via permease (no H+), encoded by ECABU_c34580.
- Mn2+ [periplasm] + H2O [cytosol] + ATP [cytosol] => ADP [cytosol] + Phosphate [cytosol] + Mn2+ [cytosol] + H+ [cytosol]. Manganese Mn2 transport via ABC system periplasm (EC 3.6.3.35), encoded by ECABU_c14180 and ECABU_c14170 and ECABU_c14160 and ECABU_c16300.
- nickel [cytosol] + ATP [cytosol] + H2O [cytosol] => ADP [cytosol] + nickel [periplasm] + H+ [cytosol] + Phosphate [cytosol]. Nickle (Ni+2) ABC transporter (periplasm) (EC 3.6.3.24), encoded by ECABU_c38990.
- nickel [periplasm] => nickel [cytosol]. nickel (+2) transport in via permease (no H+), encoded by ECABU_c42980.
- H+ [periplasm] + nickel [cytosol] => nickel [periplasm] + H+ [cytosol]. nickle (Ni+2) transport out via proton antiport (periplasm), encoded by ECABU_c44200 or ECABU_c07910.
- nickel [periplasm] + H2O [cytosol] + ATP [cytosol] => ADP [cytosol] + Phosphate [cytosol] + nickel [cytosol] + H+ [cytosol]. nickel transport via ABC system (uptake, periplasm) (EC 3.6.3.24), encoded by (ECABU_c39060 and ECABU_c39070 and ECABU_c39080 and ECABU_c39090 and ECABU_c39100) or ECABU_c48080.
- Nitrite [periplasm] + H+ [periplasm] <=> Nitrite [cytosol] + H+ [cytosol]. nitrite transport in via proton symport, reversible (periplasm), encoded by ECABU_c37910 or ECABU_c14990.
- Nitrite [cytosol] + Nitrate [periplasm] => Nitrite [periplasm] + Nitrate [cytosol]. nitrate transport in via nitrite antiport (periplasm), encoded by ECABU_c14990.
- Zinc [cytosol] + H2O [cytosol] + ATP [cytosol] => ADP [cytosol] + Phosphate [cytosol] + Zinc [periplasm] + H+ [cytosol]. Zinc (Zn+2) ABC transporter, efflux (periplasm) (EC 3.6.3.5), encoded by ECABU_c38990.
- Zinc [periplasm] => Zinc [cytosol]. zinc transport in via permease (no H+), encoded by ECABU_c34580.
- H+ [periplasm] + Zinc [cytosol] => Zinc [periplasm] + H+ [cytosol]. zinc (Zn+2) transport out via proton antiport (periplasm), encoded by ECABU_c44200 or ECABU_c07910.
- Zinc [periplasm] + H2O [cytosol] + ATP [cytosol] => ADP [cytosol] + Phosphate [cytosol] + Zinc [cytosol] + H+ [cytosol]. zinc (Zn+2) transport via ABC system (periplasm) (EC 3.6.3.5), encoded by ECABU_c21190 and ECABU_c21210 and ECABU_c21200.

Genes: ECABU_c06210, ECABU_c06220, ECABU_c06230, ECABU_c06240, ECABU_c39340, ECABU_c12780, ECABU_c14900, ECABU_c36110, ECABU_c38990, ECABU_c44200, ECABU_c07910, ECABU_c34580, ECABU_c01690, ECABU_c17880, ECABU_c42980, ECABU_c01360, ECABU_c05690, ECABU_c15910, ECABU_c06340, ECABU_c09740, ECABU_c38300, ECABU_c27130, ECABU_c49020, ECABU_c49010, ECABU_c49000, ECABU_c48990, ECABU_c06420, ECABU_c06380, ECABU_c06400, ECABU_c06390, ECABU_c01670, ECABU_c01650, ECABU_c01660, ECABU_c34510, ECABU_c50000, ECABU_c07490, ECABU_c07480, ECABU_c07470, ECABU_c07500, ECABU_c15810, ECABU_c37070, ECABU_c43510, ECABU_c15320, ECABU_c42320, ECABU_c08830, ECABU_c37740, ECABU_c00520, ECABU_c48080, ECABU_c08040, ECABU_c08050, ECABU_c08060, ECABU_c27420, ECABU_c27440, ECABU_c27430, ECABU_c44220, ECABU_c27450, ECABU_c14520, ECABU_c00210, ECABU_c05340, ECABU_c39060, ECABU_c39070, ECABU_c39080, ECABU_c39090, ECABU_c39100, ECABU_c37910, ECABU_c14990, ECABU_c33930, ECABU_c42090, ECABU_c42080, ECABU_c42100, ECABU_c42110, ECABU_c17830, ECABU_c17831, ECABU_c17850, ECABU_c17860, ECABU_c14770, ECABU_c21190, ECABU_c21210, ECABU_c21200, ECABU_c12110, ECABU_c12070, ECABU_c14180, ECABU_c14170, ECABU_c14160, ECABU_c16300